One subsystem of lane821s003044_shovill (franciscozorrilla/soil_auxo), a genome-scale metabolic model of an organism or community that the file does not name: 6 reactions and 4 genes.
The model file names no subsystems; reactions are grouped by the subsystem or pathway that their identifiers have in BiGG, VMH, KEGG or MetaCyc, so a group may be only a fragment of its pathway.

1. Acyl-CoA dehydrogenase (butanoyl-CoA), EC 1.3.1.44, 1.3.1.9, 1.3.99.2
   Crotonoyl-CoA + H+ + NADH → Butanoyl-CoA + NAD+  (cytosol)
   Genes: contig00013_124

2. Acyl-CoA dehydrogenase (hexanoyl-CoA), EC 1.3.1.44
   H+ + Trans-Hex-2-enoyl-CoA + NADH ⇌ Hexanoyl-CoA (n-C6:0CoA) + NAD+  (cytosol)
   Genes: contig00013_124

3. Acyl-CoA dehydrogenase (octanoyl-CoA), EC 1.3.99.3
   NAD+ + Octanoyl-CoA (n-C8:0CoA) ⇌ H+ + NADH + Trans-Oct-2-enoyl-CoA  (cytosol)
   Genes: contig00013_124

4. Fatty acid  CoA ligase  tetradecanoate
   ATP + CoA + Tetradecanoate (n-C14:0) → AMP + Diphosphate + Tetradecanoyl-CoA (n-C14:0CoA)  (cytosol)
   Genes: contig00001_71 or contig00010_9 or contig00020_23

5. Acyl-CoA dehydrogenase (tetradecanoyl-CoA), EC 1.3.99.3
   NAD+ + Tetradecanoyl-CoA (n-C14:0CoA) ⇌ H+ + NADH + Trans-Tetradec-2-enoyl-CoA  (cytosol)
   Genes: contig00013_124

6. HBCH
   (S)-3-Hydroxybutanoyl-CoA + 4 H+ → Crotonyl-CoA + H2O  (cytosol)

Subsystem: Fatty Acid Degradation